One subsystem of ccme_p (ZOROLOLO/Chroococcidiopsis_GEM), a genome-scale metabolic model of an organism or community that the file does not name: 42 reactions and 5 genes.

reaction | equation | compartment | EC | gene rule | PMID
Succinyl-CoA:acetyl-CoA C-acyltransferase | CoA + 3-Oxoadipyl-CoA -> Acetyl-CoA + Succinyl-CoA | cytosol | 2.3.1.16, 2.3.1.9 | NZ_CP083761_1_3065 or NZ_CP083761_1_3509 | -
(S)-3-Hydroxybutanoyl-CoA:NAD+ oxidoreductase | NAD + (S)-3-Hydroxybutyryl-CoA <-> H+ + NADH + Acetoacetyl-CoA | cytosol | 1.1.1.35 | NZ_CP083761_1_2236 or NZ_CP083761_1_3066 or NZ_CP083762_1_676 | -
3-Hydroxypropionyl-CoA hydro-lyase | 3-Hydroxypropanoyl-CoA <-> H2O + Acrylyl-CoA | cytosol | 4.2.1.17 | NZ_CP083761_1_3066 | -
3-Hydroxyisopentyl-CoA hydro-lyase | 3-Hydroxyisovaleryl-CoA <-> H2O + H+ + Dimethylacryloyl-CoA | cytosol | 4.2.1.17 | NZ_CP083761_1_3066 | -
(S)-3-Hydroxydodecanoyl-CoA hydro-lyase | (S)-3-Hydroxydodecanoyl-CoA <-> H2O + (2E)-Dodecenoyl-CoA | cytosol | 4.2.1.17 | NZ_CP083761_1_3066 | -
(2S,3S)-3-Hydroxy-2-methylbutanoyl-CoA hydro-liase | 2-methyl-3-hydroxy-butyryl-CoA <-> H2O + Tiglyl-CoA | cytosol | 4.2.1.17 | NZ_CP083761_1_3066 | -
Enoyl-CoA-hydratase-1 | H2O + H+ + Tiglyl-CoA <-> 3-Hydroxy-2-methyl-butyryl-CoA | cytosol | 4.2.1.17 | NZ_CP083761_1_3066 | -
(S)-3-Hydroxyisobutyryl-CoA hydro-lyase | H2O + Methacrylyl-CoA <-> (S)-3-Hydroxyisobutyryl-CoA | cytosol | 4.2.1.17 | NZ_CP083761_1_3066 | -
(S)-3-Hydroxyhexadecanoyl-CoA:NAD+ oxidoreductase | NAD + (S)-3-Hydroxyhexadecanoyl-CoA <-> H+ + NADH + 3-Oxopalmitoyl-CoA | cytosol | 1.1.1.35 | NZ_CP083761_1_2236 or NZ_CP083761_1_3066 or NZ_CP083762_1_676 | -
(S)-3-Hydroxyhexadecanoyl-CoA hydro-lyase | (S)-3-Hydroxyhexadecanoyl-CoA <-> H2O + (2E)-Hexadecenoyl-CoA | cytosol | 4.2.1.17 | NZ_CP083761_1_3066 | -
(S)-3-Hydroxydodecanoyl-CoA:NAD+ oxidoreductase | NAD + (S)-3-Hydroxydodecanoyl-CoA <-> H+ + NADH + 3-Oxododecanoyl-CoA | cytosol | 1.1.1.35 | NZ_CP083761_1_2236 or NZ_CP083761_1_3066 or NZ_CP083762_1_676 | -
(S)-Hydroxydecanoyl-CoA:NAD+ oxidoreductase | NAD + (S)-Hydroxydecanoyl-CoA <-> H+ + NADH + 3-Oxodecanoyl-CoA | cytosol | 1.1.1.35 | NZ_CP083761_1_2236 or NZ_CP083761_1_3066 or NZ_CP083762_1_676 | -
(S)-Hydroxydecanoyl-CoA hydro-lyase | (S)-Hydroxydecanoyl-CoA <-> H2O + (2E)-Decenoyl-CoA | cytosol | 4.2.1.17 | NZ_CP083761_1_3066 | -
(S)-Hydroxyoctanoyl-CoA:NAD+ oxidoreductase | NAD + (S)-Hydroxyoctanoyl-CoA <-> H+ + NADH + 3-Oxooctanoyl-CoA | cytosol | 1.1.1.35 | NZ_CP083761_1_2236 or NZ_CP083761_1_3066 or NZ_CP083762_1_676 | -
(S)-Hydroxyoctanoyl-CoA hydro-lyase | (S)-Hydroxyoctanoyl-CoA <-> H2O + (2E)-Octenoyl-CoA | cytosol | 4.2.1.17 | NZ_CP083761_1_3066 | -
(S)-Hydroxyhexanoyl-CoA:NAD+ oxidoreductase | NAD + (S)-Hydroxyhexanoyl-CoA <-> H+ + NADH + 3-Oxohexanoyl-CoA | cytosol | 1.1.1.35 | NZ_CP083761_1_2236 or NZ_CP083761_1_3066 or NZ_CP083762_1_676 | -
(S)-Hydroxyhexanoyl-CoA hydro-lyase | (S)-Hydroxyhexanoyl-CoA <-> H2O + (2E)-Hexenoyl-CoA | cytosol | 4.2.1.17 | NZ_CP083761_1_3066 | -
3alpha,7alpha,24-trihydroxy-5beta-cholestanoyl-CoA:NAD+ oxidoreductase | NAD + 3alpha,7alpha,24-Trihydroxy-5beta-cholestanoyl-CoA <-> H+ + NADH + 3alpha,7alpha-Dihydroxy-5beta-24-oxocholestanoyl-CoA | cytosol | 1.1.1.35 | NZ_CP083761_1_2236 or NZ_CP083761_1_3066 or NZ_CP083762_1_676 | -
3alpha,7alpha,12alpha,24-tetrahydroxy-5beta-cholestanoyl-CoA:NAD+ oxidoreductase | NAD + 3alpha,7alpha,12alpha,24-Tetrahydroxy-5beta-cholestanoyl-CoA <-> H+ + NADH + 3alpha,7alpha,12alpha-Trihydroxy-5beta-24-oxocholestanoyl-CoA | cytosol | 1.1.1.35 | NZ_CP083761_1_2236 or NZ_CP083761_1_3066 or NZ_CP083762_1_676 | -
3alpha,7alpha,12alpha,24-tetrahydroxy-5beta-cholestanoyl-CoA:NAD+ oxidoreductase | NAD + (24R,25R)-3alpha,7alpha,12alpha,24-Tetrahydroxy-5beta-cholestan-26- oyl-CoA <-> H+ + NADH + 3alpha,7alpha,12alpha-Trihydroxy-5beta-24-oxocholestanoyl-CoA | cytosol | 1.1.1.35 | NZ_CP083761_1_2236 or NZ_CP083761_1_3066 or NZ_CP083762_1_676 | -
(3S)-3-Hydroxyacyl-CoA:NAD+ oxidoreductase | NAD + (Hydroxymethylphenyl)succinyl-CoA <-> H+ + NADH + Benzoylsuccinyl-CoA | cytosol | 1.1.1.35 | NZ_CP083761_1_2236 or NZ_CP083761_1_3066 or NZ_CP083762_1_676 | -
cis-2-Methyl-5-isopropylhexa-2,5-dienoyl-CoA hydro-lyase | H2O + cis-2-Methyl-5-isopropylhexa-2,5-dienoyl-CoA <-> 3-Hydroxy-2,6-dimethyl-5-methylene-heptanoyl-CoA | cytosol | 4.2.1.17 | NZ_CP083761_1_3066 | -
trans-2-Methyl-5-isopropylhexa-2,5-dienoyl-CoA hydro-lyase | H2O + trans-2-Methyl-5-isopropylhexa-2,5-dienoyl-CoA <-> 3-Hydroxy-2,6-dimethyl-5-methylene-heptanoyl-CoA | cytosol | 4.2.1.17 | NZ_CP083761_1_3066 | -
(S)-3-hydroxyacyl-CoA:NAD+ oxidoreductase | H+ + NADH + 3-Oxoadipyl-CoA -> NAD + (3S)-3-Hydroxyadipyl-CoA | cytosol | 1.1.1.35 | NZ_CP083761_1_2236 or NZ_CP083761_1_3066 or NZ_CP083762_1_676 | -
(3S)-3-hydroxyacyl-CoA hydro-lyase | H2O + 5-Carboxy-2-pentenoyl-CoA <-> H+ + (3S)-3-Hydroxyadipyl-CoA | cytosol | 4.2.1.17 | NZ_CP083761_1_3066 | -
(3S)-3-Hydroxyacyl-CoA:NAD+ oxidoreductase | NAD + (S)-3-Hydroxyacyl-CoA <-> H+ + NADH + 3-Oxoacyl-CoA | cytosol | 1.1.1.35 | NZ_CP083761_1_2236 or NZ_CP083761_1_3066 or NZ_CP083762_1_676 | -
(3S)-3-Hydroxyacyl-CoA hydro-lyase | (S)-3-Hydroxyacyl-CoA <-> H2O + trans-2-Enoyl-CoA | cytosol | 4.2.1.17 | NZ_CP083761_1_3066 | -
(3R)-3-Hydroxyacyl-CoA hydro-lyase | (R)-3-Hydroxyacyl-CoA <-> H2O + cis-2,3-Dehydroacyl-CoA | cytosol | 4.2.1.17 | NZ_CP083761_1_3066 | -
(S)-3-Hydroxytetradecanoyl-CoA:NAD+ oxidoreductase | H+ + NADH + 3-Oxotetradecanoyl-CoA -> NAD + (S)-3-Hydroxytetradecanoyl-CoA | cytosol | 1.1.1.35 | NZ_CP083761_1_2236 or NZ_CP083761_1_3066 or NZ_CP083762_1_676 | -
(S)-3-Hydroxytetradecanoyl-CoA hydro-lyase | (S)-3-Hydroxytetradecanoyl-CoA <-> H2O + (2E)-Tetradecenoyl-CoA | cytosol | 4.2.1.17 | NZ_CP083761_1_3066 | -
rxn07679 | 3-Hydroxy-OPC8-CoA <-> H2O + trans-2-Enoyl-OPC8-CoA | cytosol | 4.2.1.17 | NZ_CP083761_1_3066 | -
rxn07680 | NAD + 3-Hydroxy-OPC8-CoA <-> H+ + NADH + 3-Oxo-OPC8-CoA | cytosol | 1.1.1.35 | NZ_CP083761_1_2236 or NZ_CP083761_1_3066 or NZ_CP083762_1_676 | -
rxn07683 | 3-Hydroxy-OPC6-CoA <-> H2O + trans-2-Enoyl-OPC6-CoA | cytosol | 4.2.1.17 | NZ_CP083761_1_3066 | -
rxn07684 | NAD + 3-Hydroxy-OPC6-CoA <-> H+ + NADH + 3-Oxo-OPC6-CoA | cytosol | 1.1.1.35 | NZ_CP083761_1_2236 or NZ_CP083761_1_3066 or NZ_CP083762_1_676 | -
rxn07687 | 3-Hydroxy-OPC4-CoA <-> H2O + trans-2-Enoyl-OPC4-CoA | cytosol | 4.2.1.17 | NZ_CP083761_1_3066 | -
rxn07688 | NAD + 3-Hydroxy-OPC4-CoA <-> H+ + NADH + 3-Oxo-OPC4-CoA | cytosol | 1.1.1.35 | NZ_CP083761_1_2236 or NZ_CP083761_1_3066 or NZ_CP083762_1_676 | -
3-hydroxy-5-methylhex-4-enoyl-CoA hydro-lyase | H2O + (2E)-5-Methylhexa-2,4-dienoyl-CoA <-> 3-Hydroxy-5-methylhex-4-enoyl-CoA | cytosol | 4.2.1.17 | NZ_CP083761_1_3066 | -
3-hydroxy-5-methylhex-4-enoyl-CoA:NAD+ oxidoreductase | NAD + 3-Hydroxy-5-methylhex-4-enoyl-CoA <-> H+ + NADH + 5-Methyl-3-oxo-4-hexenoyl-CoA | cytosol | 1.1.1.35 | NZ_CP083761_1_2236 or NZ_CP083761_1_3066 or NZ_CP083762_1_676 | -
3-hydroxyacyl-CoA dehydratase (3-hydroxyoctadecanoyl-CoA) | (S)-3-Hydroxyoctadecanoyl-CoA <-> H2O + (2E)-Octadecenoyl-CoA | cytosol | 4.2.1.17 | NZ_CP083761_1_3066 | -
3-hydroxyacyl-CoA dehydrogenase (3-oxooctadecanoyl-CoA) | NAD + (S)-3-Hydroxyoctadecanoyl-CoA -> H+ + NADH + 3-Oxostearoyl-CoA | cytosol | 1.1.1.35 | NZ_CP083761_1_2236 or NZ_CP083761_1_3066 or NZ_CP083762_1_676 | -
Enoyl-CoA hydratase | H2O + H+ + Methacrylyl-CoA <-> 3-Hydroxyisobutyryl-CoA | cytosol | 4.2.1.17 | NZ_CP083761_1_3066 | -
3-Hydroxy-2-methylpropanoate:NAD+ oxidoreductase | NAD + (2R)-3-hydroxy-2-methylpropanoate <-> H+ + NADH + (2S)-2-methyl-3-oxopropanoate | cytosol | 1.1.1.35 | NZ_CP083761_1_2236 or NZ_CP083761_1_3066 or NZ_CP083762_1_676 | -

Subsystem: phenylacetate degradation I (aerobic)